2025659.0 (lanl/friendlyNets): Carbon fixation in photosynthetic organisms
Organism: Bacteroides celer
3 reactions and 3 genes.
The model file names no subsystems; reactions are grouped by the subsystem or pathway that their identifiers have in BiGG, VMH, KEGG or MetaCyc, so a group may be only a fragment of its pathway.

1. Sedoheptulose 1,7-bisphosphate D-glyceraldehyde-3-phosphate-lyase, EC 4.1.2.-, 4.1.2.13
   Sedoheptulose 1,7-bisphosphate <=> D-Erythrose4-phosphate + Glycerone-phosphate  (cytosol)
   Genes: WP_074638920.1 or WP_008999802.1

2. D-Fructose 6-phosphate:D-glyceraldehyde-3-phosphate glycolaldehyde transferase, EC 2.2.1.1
   D-fructose-6-phosphate + Glyceraldehyde3-phosphate <=> D-Xylulose5-phosphate + D-Erythrose4-phosphate  (cytosol)
   Genes: WP_099146731.1

3. D-fructose-6-phosphate D-erythrose-4-phosphate-lyase (adding phosphate, acetyl-phosphate-forming), EC 4.1.2.22
   6-O-phosphonato-beta-D-fructofuranose + Phosphate => H2O + Acetylphosphate + D-Erythrose4-phosphate  (cytosol)

Genes: WP_074638920.1, WP_008999802.1, WP_099146731.1